One subsystem of 43770.575 (emmamglass/Bacterial_Pathogens_GENRE_Database), a genome-scale metabolic model of Corynebacterium striatum: 9 reactions and 12 genes.
The model file names no subsystems; reactions are grouped by the subsystem or pathway that their identifiers have in BiGG, VMH, KEGG or MetaCyc, so a group may be only a fragment of its pathway.
Gene identifiers with a prefix, such as cstr:CBE89_02000, appear to be sequence matches in KEGG and can belong to other species.

reaction | equation | compartment | EC | gene rule | PMID
Indole Acetamide Hydrolase | Indole-3-acetamide + H2O => Indoleacetate + NH3 | cytosol | 3.5.1.4 | cstr:CBE89_02000 or lagg:B0E33_10030 or mvq:MYVA_1393 or vei:Veis_0353 | -
Indole-3-acetaldehyde:NAD+ oxidoreductase | H2O + NAD + Indoleacetaldehyde <=> NADH + 2 H+ + Indoleacetate | cytosol | 1.2.1.3 | bme:BMEII0141 | -
2-Oxoadipate Dehydrogenase Complex | NAD + CoA + 2-Oxoadipate <=> NADH + CO2 + Glutaryl-CoA | cytosol | 1.2.4.2, 1.8.1.4, 2.3.1.61 | cgl:NCgl1084 | -
Indolepyruvate Decarboxylase | Indolepyruvate + H+ <=> Indoleacetaldehyde + CO2 | cytosol | 4.1.1.43, 4.1.1.74 | bob:GN304_01255 or ngv:CDO52_11105 | -
3-Hydroxy-L-kynurenine hydrolase | 3-Hydroxy-L-kynurenine + H2O => L-Alanine + H+ + 3-Hydroxyanthranilate | cytosol | 3.7.1.3 | sxi:SXIM_28820 | -
Hydorogen-peroxide:hydrogen-peroxide oxidoreductase | 2 3-Hydroxyanthranilate + 4 O2 => 2 O2- + Cinnavalininate + 2 H2O2 + 2 H+ | cytosol | 1.11.1.21, 1.11.1.6 | hda:BB347_06100 or cstr:CBE89_12820 or rsa:RSal33209_0845 | -
L-Kynurenine hydrolase | L-Kynurenine + H2O => L-Alanine + H+ + Anthranilate | cytosol | 3.7.1.3 | sxi:SXIM_28820 | -
Formylkynurenine hydrolase | N-Formylkynurenine + H2O => Formylanthranilate + L-Alanine + H+ | cytosol | 3.7.1.3 | sxi:SXIM_28820 | -
5-Hydroxyindoleacetaldehyde:NAD+ oxidoreductase | 5-Hydroxyindoleacetaldehyde + H2O + NAD <=> 5-Hydroxyindoleacetate + NADH + 2 H+ | cytosol | 1.2.1.3 | bme:BMEII0141 | -

Genes: cstr:CBE89_02000, lagg:B0E33_10030, mvq:MYVA_1393, vei:Veis_0353, hda:BB347_06100, cstr:CBE89_12820, rsa:RSal33209_0845, cgl:NCgl1084, bob:GN304_01255, ngv:CDO52_11105, sxi:SXIM_28820, bme:BMEII0141

Subsystem: Tryptophan metabolism